One subsystem of EMBL GEMs Clostridium cocleatum DSM 1551, a genome-scale metabolic model of Clostridium cocleatum DSM 1551: 4 reactions and 5 genes.
The model file names no subsystems; reactions are grouped by the subsystem or pathway that their identifiers have in BiGG, VMH, KEGG or MetaCyc, so a group may be only a fragment of its pathway.

reaction | equation | compartment | EC | gene rule | PMID
L-alanine dehydrogenase | L-Alanine + H2O + NAD+ → H+ + NADH + Ammonium + Pyruvate | cytosol | 1.4.1.1 | ald | -
Carboxyspermidine dehydrogenase | L-Aspartate 4-semialdehyde + H+ + NADPH + Putrescine → H2O + NADP+ + Carboxyspermidine | cytosol | 1.5.1.43 | BMW96_RS07455 | -
Carboxynorspermidine decarboxylase | H+ + Carboxyspermidine → CO2 + Spermidine | cytosol | 4.1.1.96 | nspC | -
Ornithine transacetylase | N2-Acetyl-L-ornithine + L-Glutamate ⇌ N-Acetyl-L-glutamate + Ornithine | cytosol | 2.3.1.35 | BMW96_RS04125 or argJ | -

Subsystem: Amino Acid Metabolism